A KEGG organism pathway
Organism: Pseudomonas aeruginosa PA1R (Prokaryotes > Bacteria > other Gammaproteobacteria > Pseudomonas)
Genes are placed on KEGG's reference pathway by orthology. The organism may not use every step.

## Reactions
* N6-Hydroxy-L-lysine => N6-Acetyl-N6-hydroxy-L-lysine. Acetyl-CoA + N6-Hydroxy-L-lysine <=> CoA + N6-Acetyl-N6-hydroxy-L-lysine (R03168, EC 2.3.1.102). Catalysed by acetyl CoA:N6-hydroxylysine acetyl transferase: PA1R_gp0229.
* Links L-Aspartate 4-semialdehyde and L-2,4-Diaminobutanoate. L-Glutamate + L-Aspartate 4-semialdehyde <=> 2-Oxoglutarate + L-2,4-Diaminobutanoate (R06977, EC 2.6.1.76). Catalysed by diaminobutyrate-2-oxoglutarate transaminase: PA1R_gp0011, PA1R_gp0214.

This pathway is Biosynthesis of various siderophores - Pseudomonas aeruginosa PA1R.
KEGG pathway paer00975
Class: Metabolism > Biosynthesis of other secondary metabolites
